One subsystem of iPfal19 (maureencarey/paradigm), a genome-scale metabolic model of Plasmodium falciparum 3D7: 10 reactions and 4 genes.
The model file names no subsystems; reactions are grouped by the subsystem or pathway that their identifiers have in BiGG, VMH, KEGG or MetaCyc, so a group may be only a fragment of its pathway.

1. phenylalanine(histidine) transaminase, EC 2.6.1.1, 2.6.1.5, 2.6.1.57
   2_Oxoglutarate + L_Phenylalanine ⇌ L_Glutamate + Phenylpyruvate  (cytosol)
   Genes: AspAT [PF3D7_0204500]

2. Tyrosine transaminase, EC 2.6.1.5
   2_Oxoglutarate + L_Tyrosine ⇌ 34hpp + L_Glutamate  (cytosol)
   Genes: AspAT [PF3D7_0204500]

3. 3-deoxy-7-phosphoheptulonate synthase, EC 2.5.1.54
   D Erythrose 4 phosphate + H2O + Phosphoenolpyruvate → 2 Dehydro 3 deoxy D arabino heptonate 7 phosphate + Phosphate  (cytosol)

4. 3-dehydroquinate synthase, EC 4.2.3.4
   2 Dehydro 3 deoxy D arabino heptonate 7 phosphate → 3_Dehydroquinate + Phosphate  (cytosol)

5. 3-dehydroquinate dehydratase, EC 4.2.1.10
   3_Dehydroquinate → 3_Dehydroshikimate + H2O  (cytosol)

6. shikimate dehydrogenase, EC 1.1.1.25, 1.1.1.282
   3_Dehydroshikimate + H + Nicotinamide adenine dinucleotide phosphate reduced ⇌ NADP+ + Shikimate  (cytosol)

7. Shikimate kinase, EC 2.7.1.71
   ATP + Shikimate → ADP + H + Shikimate 5 phosphate  (cytosol)
   Genes: PF3D7_0206300 and PF3D7_0206300 and PF3D7_0206300 and PF3D7_0206300 and PF3D7_0206300

8. 3-phosphoshikimate 1-carboxyvinyltransferase, EC 2.5.1.19
   Phosphoenolpyruvate + Shikimate 5 phosphate ⇌ 5 O 1 Carboxyvinyl 3 phosphoshikimate + Phosphate  (cytosol)
   Genes: PF3D7_0206300

9. chorismate synthase, EC 4.2.3.5
   5 O 1 Carboxyvinyl 3 phosphoshikimate → chorismate + Phosphate  (cytosol)
   Genes: PF3D7_0623000

10. anthranilate synthase, EC 4.1.3.27
   chorismate + L_Glutamine → Anthranilate + L_Glutamate + H + Pyruvate  (cytosol)
   Genes: AMR1 [PF3D7_1363700]

Genes: AspAT, AMR1, PF3D7_0623000, PF3D7_0206300

Subsystem: Tyrosine, Tryptophan, and Phenylalanine Metabolism